AGORA2 Pseudomonas fragi F1794: Propanoate metabolism
Organism: Pseudomonas fragi F1794
7 reactions and 17 genes.
Reactions are grouped by the subsystem they have in other AGORA2 strains.

reaction | equation | compartment | EC | gene rule | PMID
Acetoacetyl Coenzyme A:Acetate Coa-Transferase | Acetoacetate + ATP + Coenzyme A => Acetoacetyl-CoA + AMP + Diphosphate | cytoplasm | 6.2.1.16 | CJU80_RS17015 or ((CJU80_RS15775 or CJU80_RS18285 or CJU80_RS17015 or CJU80_RS22810 or CJU80_RS09720 or CJU80_RS10060 or CJU80_RS22805 or CJU80_RS15735) and unknown gene) | -
Acetate Coenzyme A Ligase (ADP-Forming) | ATP + Coenzyme A + Propionate => ADP + hydrogenphosphate + Propanoyl-CoA | cytoplasm | 6.2.1.13 | (CJU80_RS22930 or CJU80_RS17050) and unknown gene | -
2-Methylcitrate Synthase | Water + Oxaloacetate + Propanoyl-CoA => 2-methylcitrate(3-) + Coenzyme A + proton | cytoplasm | 2.3.3.5 | CJU80_RS15790 or CJU80_RS22030 | -
2-methylcitrate dehydratase | 2-methylcitrate(3-) => (Z)-but-2-ene-1,2,3-tricarboxylate + Water | cytoplasm | 4.2.1.79 | CJU80_RS22045 or CJU80_RS22035 | -
2-Methylisocitrate Dehydratase | (Z)-but-2-ene-1,2,3-tricarboxylate + Water <=> (2S,3R)-3-hydroxybutane-1,2,3-tricarboxylate | cytoplasm | 4.2.1.99 | CJU80_RS18560 | -
methylisocitrate lyase | (2S,3R)-3-hydroxybutane-1,2,3-tricarboxylate <=> Pyruvate + Succinate | cytoplasm | 4.1.3.30 | CJU80_RS22025 | -
Phosphate acetyltransferase | hydrogenphosphate + Propanoyl-CoA => Coenzyme A + Propanoyl phosphate | cytoplasm | 2.3.1.8 | CJU80_RS06760 | -